One subsystem of Path2Models BMID000000140812, a genome-scale metabolic model of Tsukamurella paurometabola (strain ATCC 8368 / DSM 20162 / JCM 10117 / NBRC 16120 / NCTC 13040): 4 reactions and 2 genes.
The model assigns no subsystems; reactions are grouped by the KEGG pathway of their KEGG reaction, so a group may be only a fragment of its pathway. Arrows are two-way because the pipeline did not curate directions.

- 4-hydroxycinnamyl alcohol <=> p-hydroxyphenyl lignin in the intracellular. Donor:hydrogen-peroxide oxidoreductase (EC 1.11.1.21, 1.11.1.7), encoded by Tpau_2267.
- coniferol <=> guaiacyl lignin in the intracellular. Donor:hydrogen-peroxide oxidoreductase (EC 1.11.1.21, 1.11.1.7), encoded by Tpau_2267.
- sinapyl alcohol <=> syringal lignin in the intracellular. Donor:hydrogen-peroxide oxidoreductase (EC 1.11.1.21, 1.11.1.7), encoded by Tpau_2267.
- H2O + cis-beta-D-glucosyl-2-hydroxycinnamate <=> cis-2-coumarate + D-glucopyranose in the intracellular. beta-D-Glucosyl-2-coumarinate glucohydrolase (EC 3.2.1.21), encoded by Tpau_1481.

Subsystem: Phenylpropanoid biosynthesis